Pantothenate and CoA biosynthesis in Cupriavidus necator H16
Subsystem of Reference model reut, a genome-scale metabolic model of Cupriavidus necator H16. It holds 11 reactions and 10 genes.

1. 3-methyl-2-oxobutanoate hydroxymethyltransferase (MOBHMT), EC 2.1.2.11
   3-Methyl-2-oxobutanoate + 5,10-Methylenetetrahydrofolate + H2O -> 5,6,7,8-Tetrahydrofolate + 2-Dehydropantoate  (cytosol)
   Genes: H16_A3084

2. 2-dehydropantoate 2-reductase (DP2R), EC 1.1.1.169
   Nicotinamide adenine dinucleotide phosphate -reduced + H+ + 2-Dehydropantoate -> (R)-Pantoate + NADP+  (cytosol)
   Genes: (H16_B1719) or (H16_B1769) or (H16_A1715)

3. pantothenate synthase (PANTOS), EC 6.3.2.1
   ATP + (R)-Pantoate + beta-Alanine -> AMP + (R)-Pantothenate + Diphosphate + 2 H+  (cytosol)
   Genes: H16_A2959

4. pantothenate kinase (PNTOK1), EC 2.7.1.33
   (R)-Pantothenate + ATP -> D-4'-Phosphopantothenate + H+ + ADP  (cytosol)
   Genes: H16_A0136

5. phosphopantothenat e-cysteine ligase (PPNTCL), EC 6.3.2.5
   D-4'-Phosphopantothenate + CTP + L-Cysteine -> 2 H+ + N-[(R)-4'-Phosphopantothenoyl]-Lcysteine + Diphosphate + CMP  (cytosol)
   Genes: H16_A3048

6. phosphopantothenoy lcysteine decarboxylase (PPTCDC), EC 4.1.1.36
   N-[(R)-4'-Phosphopantothenoyl]-Lcysteine + H+ -> CO2 + Pantetheine 4'-phosphate  (cytosol)
   Genes: H16_A3048

7. pantetheine-phosphate adenylyltransferase (PTHPAT), EC 2.7.7.3
   Pantetheine 4'-phosphate + ATP -> Dephospho-CoA + Diphosphate  (cytosol)
   Genes: H16_A0367

8. dephospho-CoA kinase (DPCOAK), EC 2.7.1.24
   ATP + Dephospho-CoA -> H+ + CoA + ADP  (cytosol)
   Genes: H16_A3258

9. pantothenate kinase (PNTOK2), EC 2.7.1.33
   ATP + N-((R)-Pantothenoyl)-L-cysteine -> ADP + N-[(R)-4'-Phosphopantothenoyl]-Lcysteine + H+  (cytosol)
   Genes: H16_A0136

10. pantothenate kinase (PNTOK3), EC 2.7.1.33
   ATP + Pantetheine -> H+ + ADP + Pantetheine 4'-phosphate  (cytosol)
   Genes: H16_A0136

11. acyl-carrier protein synthase (ACPS), EC 2.7.8.7
   CoA + apoprotein -> Acyl-carrier protein + Adenosine 3',5'-bisphosphate + H+  (cytosol)
   Genes: H16_A2551

Genes: H16_A3084, H16_A0136, H16_A3048, H16_B1719, H16_B1769, H16_A1715, H16_A3258, H16_A2959, H16_A0367, H16_A2551